Cationic antimicrobial peptide (CAMP) resistance - Erythrobacter sp. 3-20A1M
KEGG pathway eryz01503
Organism: Erythrobacter sp. 3-20A1M (Prokaryotes > Bacteria > Alphaproteobacteria > Erythrobacter)
The steps and any description are KEGG's general ones. This genome's genes are matched to them by orthology.
Only part of this genome's gene assignments is listed here.
Class: Human Diseases > Drug resistance: antimicrobial

## Interactions and regulation (reference wiring, genes placed by orthology)
* Key: -> activation, -| inhibition, => induced expression, =| repressed expression, --- binding, -+- dissociation, ..> indirect effect, -/- lost interaction, ... state change.
* F7D01_06845 [acrA] --- F7D01_06850 [acrB]
* the complex of F7D01_06845 [acrA] + F7D01_06850 [acrB] --- F7D01_04825 [tolC]

## Genes
* F7D01_00355: N-acetylmuramoyl-L-alanine amidase [K01448; EC 3.5.1.28]
* F7D01_06845: efflux RND transporter periplasmic adaptor subunit [K03585]
* F7D01_09865: Do family serine endopeptidase [K04771; EC 3.4.21.107]
* F7D01_04825: TolC family protein [K12340]
* F7D01_06850: MMPL family transporter [K18138]
